Primary bile acid biosynthesis in Legionella pneumophila subsp. pneumophila str. Thunder Bay
Subsystem of 1199191.3 (emmamglass/PATHGENN), a genome-scale metabolic model of Legionella pneumophila subsp. pneumophila str. Thunder Bay. It holds 4 reactions and 1 gene.
The model file names no subsystems; reactions are grouped by the subsystem or pathway that their identifiers have in BiGG, VMH, KEGG or MetaCyc, so a group may be only a fragment of its pathway.
Identifiers like mmed:Mame_02196 are KEGG genes, often of other species, which seem to stand in for this genome's matching genes.

- Glycochenodeoxycholate + H2O <=> Chenodiol + Glycine in the cytosol. Glycochenodeoxycholate amidohydrolase (EC 3.5.1.24), encoded by mmed:Mame_02196.
- Glycocholate + H2O <=> Cholate + Glycine in the cytosol. Glycocholate amidohydrolase (EC 3.5.1.24), encoded by mmed:Mame_02196.
- Taurocholate + H2O <=> Taurine + Cholate in the cytosol. Taurocholate amidohydrolase (EC 3.5.1.24), encoded by mmed:Mame_02196.
- Taurochenodeoxycholate + H2O <=> Taurine + Chenodiol in the cytosol. chenodeoxycholoyltaurine amidohydrolase (EC 3.5.1.24, 3.5.1.74), encoded by mmed:Mame_02196.